Cardiolipin Biosynthesis CL(i-15:0/18:0/18:0/22:0) (SMP0320697)

Organism: Mus musculus
Category: Metabolite Pathway / Metabolic

Reactions among these elements:
1. Dihydroxyacetone phosphate + NADH => Glycerol 3-phosphate + NAD; catalysed by Glycerol-3-phosphate dehydrogenase [NAD(+)], cytoplasmic (Gpd1)
2. Isopentadecanoyl-CoA + Glycerol 3-phosphate => Coenzyme A + LysoPA(i-15:0/0:0); catalysed by Glycerol-3-phosphate acyltransferase

Proteins:
Glycerol-3-phosphate dehydrogenase [NAD(+)], cytoplasmic (Gpd1, P13707); Glycerol-3-phosphate dehydrogenase [NAD(+)], cytoplasmic (Gpd1, Q5DTS5); 1-Acyl-sn-glycerol-3-phosphate acyltransferase epsilon (Agpat5, Q9D1E8); 1-acyl-sn-glycerol-3-phosphate acyltransferase epsilon (Agpat5, Q8CGN6); Phosphatidate cytidylyltransferase 2 (Cds2, Q99L43); Phosphatidate cytidylyltransferase 2 (Cds2, Q6NSU1); CDP-diacylglycerol--glycerol-3-phosphate 3-phosphatidyltransferase, mitochondrial (Pgs1, Q8BHF7); CDP-diacylglycerol--glycerol-3-phosphate 3-phosphatidyltransferase, mitochondrial (Pgs1, Q8R4R7); Phosphatidylglycerophosphatase and protein-tyrosine phosphatase 1 (Ptpmt1, Q66GT5); Phosphatidylglycerophosphatase and protein-tyrosine phosphatase 1 (Ptpmt1, Q9D622); Glycerol-3-phosphate acyltransferase; Cardiolipin synthase

Genes in the diagram:
Gpam, Crls1

Metabolites:
CDP-DG(18:0/22:0); Coenzyme A; Cytidine monophosphate; Cytidine triphosphate; Dihydroxyacetone phosphate; Glycerol 3-phosphate; Hydrogen Ion; Isopentadecanoyl-CoA; LysoPA(i-15:0/0:0); NAD; NADH; PA(i-15:0/18:0); PG(16:0/16:0); Phosphate; Pyrophosphate; Stearoyl-CoA; Water

Description:
Cardiolipin (CL) is an important component of the inner mitochondrial membrane where it constitutes about 20% of the total lipid composition. It is essential for the optimal function of numerous enzymes that are involved in mitochondrial energy metabolism (Wikipedia). Cardiolipin biosynthesis occurs mainly in the mitochondria, but there also exists an alternative synthesis route for CDP-diacylglycerol that takes place in the endoplasmic reticulum. This second route may supplement this pathway. All membrane-localized enzymes are coloured dark green in the image. First, dihydroxyacetone phosphate (or glycerone phosphate) from glycolysis is used by the cytosolic enzyme glycerol-3-phosphate dehydrogenase [NAD(+)] to synthesize sn-glycerol 3-phosphate. Second, the mitochondrial outer membrane enzyme glycerol-3-phosphate acyltransferase esterifies an acyl-group to the sn-1 position of sn-glycerol 3-phosphate to form 1-acyl-sn-glycerol 3-phosphate (lysophosphatidic acid or LPA). Third, the enzyme 1-acyl-sn-glycerol-3-phosphate acyltransferase converts LPA into phosphatidic acid (PA or 1,2-diacyl-sn-glycerol 3-phosphate) by esterifying an acyl-group to the sn-2 position of the glycerol backbone. PA is then transferred to the inner mitochondrial membrane to continue cardiolipin synthesis. Fourth, magnesium-dependent phosphatidate cytidylyltransferase catalyzes the conversion of PA into CDP-diacylglycerol. Fifth, CDP-diacylglycerol--glycerol-3-phosphate 3-phosphatidyltransferase synthesizes phosphatidylglycerophosphate (PGP). Sixth, phosphatidylglycerophosphatase and protein-tyrosine phosphatase dephosphorylates PGP to form phosphatidylglycerol (PG). Last, cardiolipin synthase catalyzes the synthesis of cardiolipin by transferring a phosphatidyl group from a second CDP-diacylglycerol to PG. It requires a divalent metal cation cofactor.

References:
PMID 3027100, PMID 3755721, PMID 3015943, PMID 1721057, PMID 16682971, PMID 16141072